RECON4_modified (SysBioChalmers/EnzymeConstrained_humanModels): Inositol phosphate metabolism
Organism: an organism or community that the file does not name
97 reactions and 108 genes.

1. HMR_7654, EC 2.7.4.21
   5-pp-inspP5 + H2O → myo-inositol-hexakisphosphate + Pi  (nucleus)
   Genes: IP6K2 or PPIP5K2 or IP6K3 or PPIP5K1 or IP6K1

2. HMR_8800, EC 2.7.1.151
   1D-myo-inositol-1,3,4,6-tetrakisphosphate + ATP → 1D-myo-inositol-1,3,4,5,6-pentakisphosphate + ADP  (nucleus)
   Genes: IPMK

3. HMR_8836, EC 2.7.4.21
   1D-myo-inositol-bisdiphosphate-tetrakisphosphate + 2 H2O → 1D-myo-inositol-1,3,4,5,6-pentakisphosphate + Pi + PPi  (nucleus)
   Genes: IP6K2 or PPIP5K2 or IP6K3 or PPIP5K1 or IP6K1

4. Phosphatidylinositol 4-Phosphate 3-Kinase, Endoplasmic Reticulum, EC 2.7.1.68
   ATP + 1-phosphatidyl-1D-myo-inositol-4-phosphate → ADP + H+ + 1-phosphatidyl-1D-myo-inositol-3,4-bisphosphate  (endoplasmic reticulum)
   Genes: PIK3C2B
   Evidence: PMID 9830063

5. Diphosphoinositol-1, 3, 4, 6-Tetrakisphosphate Diphosphohydrolase, Nucleus
   1D-myo-inositol-bisdiphosphate-tetrakisphosphate + H2O → 1D-myo-inositol-1,3,4,5,6-pentakisphosphate + H+ + Pi  (nucleus)
   Genes: IP6K2 or IP6K3 or IP6K1
   Evidence: PMID 11502751

6. HMR_0663, EC 3.1.4.11
   H2O + PI pool → 1,2-diacylglycerol-LD-PI pool + inositol-1-phosphate  (cytosol)
   Genes: PLCB4 or PLCH1 or PLCD4 or PLCL1 or PLCG1 or PLCB2 or PLCE1 or PLCZ1 or PLCH2 or PLCB3 or PLCL2 or PLCD3 or PLCB1 or PLCD1 or PLCG2 or PLCXD2

7. HMR_4308, EC 5.5.1.4
   inositol-1-phosphate → glucose-6-phosphate  (cytosol)
   Genes: ISYNA1

8. HMR_6572, EC 5.5.1.4
   glucose-6-phosphate → 1D-myo-inositol-3-phosphate  (cytosol)
   Genes: ISYNA1

9. HMR_6571, EC 3.1.3.25
   1D-myo-inositol-3-phosphate + H2O → inositol + Pi  (cytosol)
   Genes: IMPAD1 or IMPA1 or IMPA2

10. HMR_6539, EC 1.13.99.1
   inositol + O2 → glucuronate + H2O  (cytosol)
   Genes: MIOX

11. HMR_6540, EC 3.1.3.25
   H2O + inositol-1-phosphate → inositol + Pi  (cytosol)
   Genes: IMPAD1 or IMPA1 or IMPA2

12. HMR_6542, EC 2.7.1.137
   ATP + PI pool → 1-phosphatidyl-1D-myo-inositol-3-phosphate + ADP  (cytosol)
   Genes: PIK3C3

13. HMR_6543, EC 3.1.3.64
   1-phosphatidyl-1D-myo-inositol-3-phosphate + H2O → PI pool + Pi  (cytosol)
   Genes: MTMR12 or MTM1

14. HMR_6546, EC 2.7.1.67
   ATP + PI pool → 1-phosphatidyl-1D-myo-inositol-4-phosphate + ADP  (cytosol)
   Genes: PI4K2B or PI4KB or PI4K2A or PI4KA or AL355315.1

15. HMR_6547, EC 3.1.3.-
   1-phosphatidyl-1D-myo-inositol-4-phosphate + H2O → PI pool + Pi  (cytosol)
   Genes: MTMR7 or PHPT1 or MTMR1 or MTMR2 or MTMR8 or TNS2 or NT5DC3 or FIG4 or PLPPR5 or NT5C or SGPP1 or CTDSPL2 or PTPRQ or MTMR6 or DUSP11 or PTPDC1 or PLPP7 or SGPP2 or MTMR14 or INPPL1 or PMPCA or INPP5F or NT5M or PLPP6 or SACM1L or MDP1

16. HMR_6579, EC 2.7.1.68
   ATP + PI pool → 1-phosphatidyl-1D-myo-inositol-5-phosphate + ADP  (cytosol)
   Genes: PIP5K1B or PIP5K1A or PIP5KL1 or PIP5K1C

17. HMR_6554, EC 2.7.1.149
   1-phosphatidyl-1D-myo-inositol-5-phosphate + ATP → ADP + phosphatidylinositol-4,5-bisphosphate  (cytosol)
   Genes: ENSG00000141720 or PIP4K2A or PIP4K2C

18. HMR_6552, EC 3.1.3.36
   H2O + phosphatidylinositol-4,5-bisphosphate → 1-phosphatidyl-1D-myo-inositol-4-phosphate + Pi  (cytosol)
   Genes: SYNJ2 or OCRL or INPP5E or SYNJ1 or INPP5B

19. HMR_6548, EC 2.7.1.154
   1-phosphatidyl-1D-myo-inositol-4-phosphate + ATP → 1-phosphatidyl-1D-myo-inositol-3,4-bisphosphate + ADP  (cytosol)
   Genes: PIK3C2A or PIK3C2B or PIK3C2G or PIK3R5

20. 1-Phosphatidyl-1D-Myo-Inositol-3, 4-Bisphosphate 4-Phosphohydrolase, EC 3.1.3.66
   1-phosphatidyl-1D-myo-inositol-3,4-bisphosphate + H2O → 1-phosphatidyl-1D-myo-inositol-3-phosphate + Pi  (cytosol)
   Genes: INPP4A or INPP4B

21. HMR_6544, EC 2.7.1.150
   1-phosphatidyl-1D-myo-inositol-3-phosphate + ATP → 1-phosphatidyl-myo-inositol-3,5-bisphosphate + ADP  (cytosol)
   Genes: PIKFYVE

22. HMR 6545, EC 3.1.3.-
   1-phosphatidyl-myo-inositol-3,5-bisphosphate + H2O → 1-phosphatidyl-1D-myo-inositol-3-phosphate + Pi  (cytosol)
   Genes: MTMR7 or PHPT1 or MTMR1 or MTMR2 or MTMR8 or TNS2 or NT5DC3 or FIG4 or PLPPR5 or NT5C or SGPP1 or CTDSPL2 or PTPRQ or MTMR6 or DUSP11 or PTPDC1 or PLPP7 or SGPP2 or MTMR14 or INPPL1 or PMPCA or INPP5F or NT5M or PLPP6 or SACM1L or MDP1

23. HMR_8813, EC 2.7.1.68
   1-phosphatidyl-1D-myo-inositol-3-phosphate + ATP → 1-phosphatidyl-1D-myo-inositol-3,4-bisphosphate + ADP  (cytosol)
   Genes: PIP5K1B or PIP5K1A or PIP5KL1 or PIP5K1C

24. Phosphatidylinositol-3, 4, 5-Trisphosphate 3-Phosphatase, EC 3.1.3.67
   1-phosphatidyl-1D-myo-inositol-3,4-bisphosphate + H2O → 1-phosphatidyl-1D-myo-inositol-4-phosphate + Pi  (cytosol)
   Genes: TPTE2 or PTEN

25. HMR_6551, EC 2.7.1.68
   1-phosphatidyl-1D-myo-inositol-4-phosphate + ATP → ADP + phosphatidylinositol-4,5-bisphosphate  (cytosol)
   Genes: PIP5K1B or PIP5K1A or PIP5KL1 or PIP5K1C

26. HMR_6553, EC 3.1.3.78
   H2O + phosphatidylinositol-4,5-bisphosphate → 1-phosphatidyl-1D-myo-inositol-5-phosphate + Pi  (cytosol)
   Genes: TMEM55A or TMEM55B

27. Phosphatidylinositol-3, 4, 5-Trisphosphate 3-Phosphatase, EC 3.1.3.67
   1-phosphatidyl-1D-myo-inositol-5-phosphate + H2O → PI pool + Pi  (cytosol)
   Genes: TPTE2 or PTEN

28. HMR_8832, EC 3.1.4.11
   H2O + PI pool → 1,2-diacylglycerol-LD-TAG pool + inositol-1-phosphate  (cytosol)
   Genes: PLCB4 or PLCH1 or PLCD4 or PLCL1 or PLCG1 or PLCB2 or PLCE1 or PLCZ1 or PLCH2 or PLCB3 or PLCL2 or PLCD3 or PLCB1 or PLCD1 or PLCG2 or PLCXD2

29. HMR_6587, EC 2.7.1.137
   1-phosphatidyl-1D-myo-inositol-5-phosphate + ATP → 1-phosphatidyl-myo-inositol-3,5-bisphosphate + ADP  (cytosol)
   Genes: PIK3C3

30. HMR_8824, EC 2.7.1.137
   1-phosphatidyl-1D-myo-inositol-5-phosphate + ATP → ADP + phosphatidylinositol-3,5-bisphosphate  (cytosol)
   Genes: PIK3C3

31. HMR_6591, EC 3.1.3.-
   H2O + phosphatidylinositol-3,5-bisphosphate → 1-phosphatidyl-1D-myo-inositol-5-phosphate + Pi  (cytosol)
   Genes: MTMR7 or PHPT1 or MTMR1 or MTMR2 or MTMR8 or TNS2 or NT5DC3 or FIG4 or PLPPR5 or NT5C or SGPP1 or CTDSPL2 or PTPRQ or MTMR6 or DUSP11 or PTPDC1 or PLPP7 or SGPP2 or MTMR14 or INPPL1 or PMPCA or INPP5F or NT5M or PLPP6 or SACM1L or MDP1

32. 1-Phosphatidylinositol-4-Phosphate 5-Kinase, EC 2.7.1.68
   ATP + phosphatidylinositol-3,5-bisphosphate → ADP + phosphatidylinositol-3,4,5-trisphosphate  (cytosol)
   Genes: PIP5K1B or PIP5K1A or PIP5KL1 or PIP5K1C

33. HMR_6556, EC 3.1.3.67
   H2O + phosphatidylinositol-3,4,5-trisphosphate → phosphatidylinositol-4,5-bisphosphate + Pi  (cytosol)
   Genes: TPTE2 or PTEN

34. HMR_6555, EC 2.7.1.153
   ATP + phosphatidylinositol-4,5-bisphosphate → ADP + phosphatidylinositol-3,4,5-trisphosphate  (cytosol)
   Genes: PIK3CB or PIK3R2 or PIK3CG or PIK3R3 or PIK3CA or HCST or PIK3R5 or PIK3R1 or PIK3CD or ENSG00000174083

35. HMR_6557, EC 3.1.3.-
   H2O + phosphatidylinositol-3,4,5-trisphosphate → 1-phosphatidyl-1D-myo-inositol-3,4-bisphosphate + Pi  (cytosol)
   Genes: MTMR7 or PHPT1 or MTMR1 or MTMR2 or MTMR8 or TNS2 or NT5DC3 or FIG4 or PLPPR5 or NT5C or SGPP1 or CTDSPL2 or PTPRQ or MTMR6 or DUSP11 or PTPDC1 or PLPP7 or SGPP2 or MTMR14 or INPPL1 or PMPCA or INPP5F or NT5M or PLPP6 or SACM1L or MDP1

36. HMR_6592, EC 2.7.1.68
   1-phosphatidyl-1D-myo-inositol-3,4-bisphosphate + ATP → ADP + phosphatidylinositol-3,4,5-trisphosphate  (cytosol)
   Genes: PIP5K1B or PIP5K1A or PIP5KL1 or PIP5K1C

37. Phosphatidylinositol-3, 4, 5-Trisphosphate 3-Phosphatase, EC 3.1.3.67
   H2O + phosphatidylinositol-3,4,5-trisphosphate → phosphatidylinositol-3,5-bisphosphate + Pi  (cytosol)
   Genes: TPTE2 or PTEN

38. HMR_6559, EC 3.1.4.11
   H2O + phosphatidylinositol-4,5-bisphosphate → 1,2-diacylglycerol-LD-TAG pool + D-myo-inositol-1,4,5-trisphosphate  (cytosol)
   Genes: PLCB4 or PLCH1 or PLCD4 or PLCL1 or PLCG1 or PLCB2 or PLCE1 or PLCZ1 or PLCH2 or PLCB3 or PLCL2 or PLCD3 or PLCB1 or PLCD1 or PLCG2 or PLCXD2

39. HMR_6560, EC 3.1.3.56
   D-myo-inositol-1,4,5-trisphosphate + H2O → 1D-myo-inositol-1,4-bisphosphate + Pi  (cytosol)
   Genes: INPP5A or INPP5K or INPP5J

40. HMR_6561, EC 3.1.3.57
   1D-myo-inositol-1,4-bisphosphate + H2O → 1D-myo-inositol-4-phosphate + Pi  (cytosol)
   Genes: INPP1

41. HMR_6562, EC 3.1.3.25
   1D-myo-inositol-4-phosphate + H2O → inositol + Pi  (cytosol)
   Genes: IMPAD1 or IMPA1 or IMPA2

42. HMR_8806
   1D-myo-inositol-1,4-bisphosphate + H2O → inositol-1-phosphate + Pi  (cytosol)

43. HMR_6563, EC 2.7.1.127
   ATP + D-myo-inositol-1,4,5-trisphosphate → 1D-myo-inositol-1,3,4,5-tetrakisphosphate + ADP  (cytosol)
   Genes: ITPKC or ITPKA or ITPKB

44. HMR_6564, EC 3.1.3.62
   1D-myo-inositol-1,3,4,5-tetrakisphosphate + H2O → D-myo-inositol-1,4,5-trisphosphate + Pi  (cytosol)
   Genes: MINPP1

45. HMR_6573, EC 2.7.1.151
   ATP + D-myo-inositol-1,4,5-trisphosphate → 1D-myo-inositol-1,4,5,6-tetrakisphosphate + ADP  (cytosol)
   Genes: IPMK

46. HMR_6574, EC 2.7.1.151
   1D-myo-inositol-1,4,5,6-tetrakisphosphate + ATP → 1D-myo-inositol-1,3,4,5,6-pentakisphosphate + ADP  (cytosol)
   Genes: IPMK

47. HMR_6575, EC 2.7.1.134
   1D-myo-inositol-1,3,4,5,6-pentakisphosphate + ADP ⇌ 1D-myo-inositol-3,4,5,6-tetrakisphosphate + ATP  (cytosol)
   Genes: ITPK1

48. Inositol-3, 4, 5, 6-Tetrakisphosphate 1-Kinase, EC 2.7.1.134
   1D-myo-inositol-3,4,5,6-tetrakisphosphate + ATP → 1D-myo-inositol-1,3,4,5,6-pentakisphosphate + ADP + H+  (cytosol)
   Evidence: PMID 2906139

49. HMR_6576, EC 2.7.1.158
   1D-myo-inositol-1,3,4,5,6-pentakisphosphate + ATP → ADP + myo-inositol-hexakisphosphate  (cytosol)
   Genes: IPPK

50. HMR_7652, EC 2.7.4.21
   ATP + myo-inositol-hexakisphosphate → 5-pp-inspP5 + ADP  (cytosol)
   Genes: IP6K2 or PPIP5K2 or IP6K3 or PPIP5K1 or IP6K1

51. HMR_7655, EC 3.6.1.52
   5-pp-inspP5 + H2O → myo-inositol-hexakisphosphate + Pi  (cytosol)
   Genes: ENSG00000112664 or NUDT10 or NUDT4 or NUDT11

52. HMR_7656, EC 2.7.4.24
   5-pp-inspP5 + ATP → 1D-myo-inositol-bisdiphosphate-tetrakisphosphate + ADP  (cytosol)
   Genes: PPIP5K2 or PPIP5K1

53. HMR_8835, EC 2.7.4.21
   1D-myo-inositol-bisdiphosphate-tetrakisphosphate + 2 H2O → 1D-myo-inositol-1,3,4,5,6-pentakisphosphate + Pi + PPi  (cytosol)
   Genes: IP6K2 or PPIP5K2 or IP6K3 or PPIP5K1 or IP6K1

54. Inositol-1, 3, 4, 5, 6-Pentakisphosphate 2-Kinase
   1D-myo-inositol-1,3,4,5,6-pentakisphosphate + ATP → ADP + H+ + myo-inositol-hexakisphosphate  (cytosol)
   Evidence: PMID 2906139

55. Diphosphoinositol-1, 3, 4, 6-Tetrakisphosphate Diphosphohydrolase, EC 3.1.4.3
   1D-myo-inositol-bisdiphosphate-tetrakisphosphate + H2O → 1D-myo-inositol-1,3,4,5,6-pentakisphosphate + H+ + Pi  (cytosol)
   Genes: IP6K3 or IP6K1
   Evidence: PMID 11502751

56. HMR_6565, EC 3.1.3.56, 3.1.3.86
   1D-myo-inositol-1,3,4,5-tetrakisphosphate + H2O → 1D-myo-inositol-1,3,4-trisphosphate + Pi  (cytosol)
   Genes: INPP5A or INPP5K or INPP5D or INPP5J

57. HMR_6566, EC 2.7.1.159
   1D-myo-inositol-1,3,4-trisphosphate + ATP → 1D-myo-inositol-1,3,4,5-tetrakisphosphate + ADP  (cytosol)
   Genes: ITPK1

58. HMR_6567, EC 2.7.1.159
   1D-myo-inositol-1,3,4-trisphosphate + ATP → 1D-myo-inositol-1,3,4,6-tetrakisphosphate + ADP  (cytosol)
   Genes: ITPK1

59. HMR_6568, EC 2.7.1.140
   1D-myo-inositol-1,3,4,6-tetrakisphosphate + ATP → 1D-myo-inositol-1,3,4,5,6-pentakisphosphate + ADP  (cytosol)
   Genes: IPMK

60. HMR_6569, EC 3.1.3.57
   1D-myo-inositol-1,3,4-trisphosphate + H2O → 1D-myo-inositol-3,4-bisphosphate + Pi  (cytosol)
   Genes: INPP1

61. HMR_6570, EC 3.1.3.66
   1D-myo-inositol-3,4-bisphosphate + H2O → 1D-myo-inositol-3-phosphate + Pi  (cytosol)
   Genes: INPP4A or INPP4B

62. HMR_8801
   1D-myo-inositol-1,3,4-trisphosphate + H2O → inositol-1,3-bisphosphate + Pi  (cytosol)

63. HMR_8802
   H2O + inositol-1,3-bisphosphate → inositol-1-phosphate + Pi  (cytosol)

64. Inositol-1, 3, 4-Trisphosphate 6-Kinase, EC 2.7.1.134
   1D-myo-inositol-1,3,4-trisphosphate + ATP → 1D-myo-inositol-1,3,4,6-tetrakisphosphate + ADP + H+  (cytosol)
   Evidence: PMID 2906139

65. HMR_8822, EC 3.1.4.11
   1-phosphatidyl-1D-myo-inositol-4-phosphate + H2O → 1,2-diacylglycerol-LD-TAG pool + 1D-myo-inositol-1,4-bisphosphate  (cytosol)
   Genes: PLCB4 or PLCH1 or PLCD4 or PLCL1 or PLCG1 or PLCB2 or PLCE1 or PLCZ1 or PLCH2 or PLCB3 or PLCL2 or PLCD3 or PLCB1 or PLCD1 or PLCG2 or PLCXD2

66. HMR_8815, EC 2.7.1.68
   1-phosphatidyl-1D-myo-inositol-3-phosphate + ATP → ADP + phosphatidylinositol-3,5-bisphosphate  (cytosol)
   Genes: PIP5K1B or PIP5K1A or PIP5KL1 or PIP5K1C

67. 1-Phosphatidylinositol-4-Phosphate 5-Kinase, EC 2.7.1.68
   ATP + PI pool → 1-phosphatidyl-1D-myo-inositol-5-phosphate + ADP  (Golgi apparatus)
   Genes: PIP5K1B or PIP5K1A or PIP5KL1 or PIP5K1C

68. Phosphatidylinositol-3, 4, 5-Trisphosphate 3-Phosphatase, EC 3.1.3.67
   1-phosphatidyl-1D-myo-inositol-5-phosphate + H2O → PI pool + Pi  (Golgi apparatus)
   Genes: TPTE2 or PTEN

69. HMR_6588, EC 2.7.1.137
   1-phosphatidyl-1D-myo-inositol-5-phosphate + ATP → 1-phosphatidyl-myo-inositol-3,5-bisphosphate + ADP  (Golgi apparatus)
   Genes: PIK3C3

70. HMR_6581, EC 2.7.1.68
   ATP + PI pool → 1-phosphatidyl-1D-myo-inositol-5-phosphate + ADP  (endoplasmic reticulum)
   Genes: PIP5K1B or PIP5K1A or PIP5KL1 or PIP5K1C

71. HMR_6585, EC 3.1.3.67
   1-phosphatidyl-1D-myo-inositol-5-phosphate + H2O → PI pool + Pi  (endoplasmic reticulum)
   Genes: TPTE2 or PTEN

72. HMR_8827, EC 2.7.1.154
   ATP + PI pool → 1-phosphatidyl-1D-myo-inositol-3-phosphate + ADP  (endoplasmic reticulum)
   Genes: PIK3C2A or PIK3C2B or PIK3C2G

73. HMR_6589, EC 2.7.1.137
   1-phosphatidyl-1D-myo-inositol-5-phosphate + ATP → 1-phosphatidyl-myo-inositol-3,5-bisphosphate + ADP  (endoplasmic reticulum)
   Genes: PIK3C3

74. HMR_8825, EC 2.7.1.154
   1-phosphatidyl-1D-myo-inositol-5-phosphate + ATP → ADP + phosphatidylinositol-3,5-bisphosphate  (endoplasmic reticulum)
   Genes: PIK3C2A or PIK3C2B or PIK3C2G

75. HMR_8799, EC 2.7.1.151
   1D-myo-inositol-1,3,4,5-tetrakisphosphate + ATP → 1D-myo-inositol-1,3,4,5,6-pentakisphosphate + ADP  (nucleus)
   Genes: IPMK

76. HMR_8803, EC 2.7.1.151
   1D-myo-inositol-1,4,5,6-tetrakisphosphate + ATP → 1D-myo-inositol-1,3,4,5,6-pentakisphosphate + ADP  (nucleus)
   Genes: IPMK

77. HMR_8804, EC 2.7.1.151
   ATP + D-myo-inositol-1,4,5-trisphosphate → 1D-myo-inositol-1,4,5,6-tetrakisphosphate + ADP  (nucleus)
   Genes: IPMK

78. HMR_8805, EC 2.7.1.151
   ATP + D-myo-inositol-1,4,5-trisphosphate → 1D-myo-inositol-1,3,4,5-tetrakisphosphate + ADP  (nucleus)
   Genes: IPMK

79. HMR_8807, EC 3.1.3.67
   H2O + phosphatidylinositol-3,4,5-trisphosphate → phosphatidylinositol-4,5-bisphosphate + Pi  (nucleus)
   Genes: PTEN

80. HMR_8816
   ATP + phosphatidylinositol-4,5-bisphosphate → ADP + phosphatidylinositol-3,4,5-trisphosphate  (nucleus)

81. HMR_8808
   H2O + phosphatidylinositol-3,4,5-trisphosphate → 1-phosphatidyl-1D-myo-inositol-3,4-bisphosphate + Pi  (nucleus)

82. HMR_8809
   1-phosphatidyl-1D-myo-inositol-3,4-bisphosphate + H2O → 1-phosphatidyl-1D-myo-inositol-4-phosphate + Pi  (nucleus)

83. HMR_8819
   1-phosphatidyl-1D-myo-inositol-4-phosphate + ATP → 1-phosphatidyl-1D-myo-inositol-3,4-bisphosphate + ADP  (nucleus)

84. HMR_8810
   1-phosphatidyl-1D-myo-inositol-3,4-bisphosphate + H2O → 1-phosphatidyl-1D-myo-inositol-3-phosphate + Pi  (nucleus)

85. HMR_8812
   1-phosphatidyl-1D-myo-inositol-3-phosphate + H2O → PI pool + Pi  (nucleus)

86. HMR_8829
   ATP + PI pool → 1-phosphatidyl-1D-myo-inositol-3-phosphate + ADP  (nucleus)

87. HMR_8814
   1-phosphatidyl-1D-myo-inositol-3-phosphate + ATP → 1-phosphatidyl-1D-myo-inositol-3,4-bisphosphate + ADP  (nucleus)

88. HMR_8811
   1-phosphatidyl-1D-myo-inositol-3,4-bisphosphate + ATP → ADP + phosphatidylinositol-3,4,5-trisphosphate  (nucleus)

89. HMR_8830
   ATP + PI pool → 1-phosphatidyl-1D-myo-inositol-4-phosphate + ADP  (nucleus)

90. HMR_8820
   1-phosphatidyl-1D-myo-inositol-4-phosphate + H2O → PI pool + Pi  (nucleus)

91. HMR_8831
   ATP + PI pool → 1-phosphatidyl-1D-myo-inositol-5-phosphate + ADP  (nucleus)

92. HMR_8826
   1-phosphatidyl-1D-myo-inositol-5-phosphate + ATP → ADP + phosphatidylinositol-4,5-bisphosphate  (nucleus)

93. HMR_8817
   H2O + phosphatidylinositol-4,5-bisphosphate → 1-phosphatidyl-1D-myo-inositol-4-phosphate + Pi  (nucleus)

94. HMR_8821
   1-phosphatidyl-1D-myo-inositol-4-phosphate + ATP → ADP + phosphatidylinositol-4,5-bisphosphate  (nucleus)

95. HMR_8818, EC 3.1.4.11
   H2O + phosphatidylinositol-4,5-bisphosphate → 1,2-diacylglycerol-LD-TAG pool + D-myo-inositol-1,4,5-trisphosphate  (nucleus)
   Genes: PLCB1

96. HMR_8823, EC 3.1.4.11
   1-phosphatidyl-1D-myo-inositol-4-phosphate + H2O → 1,2-diacylglycerol-LD-TAG pool + 1D-myo-inositol-1,4-bisphosphate  (nucleus)
   Genes: PLCB1

97. HMR_8833, EC 3.1.4.11
   H2O + PI pool → 1,2-diacylglycerol-LD-TAG pool + inositol-1-phosphate  (nucleus)
   Genes: PLCB1

Genes: PLCB4, PLCH1, PLCD4, PLCL1, PLCG1, PLCB2, PLCE1, PLCZ1, PLCH2, PLCB3, PLCL2, PLCD3, PLCB1, PLCD1, PLCG2, PLCXD2, ISYNA1, MIOX, IMPAD1, IMPA1, IMPA2, PIK3C3, MTMR12, MTM1, PIKFYVE, MTMR7, PHPT1, MTMR1, MTMR2, MTMR8, TNS2, NT5DC3, FIG4, PLPPR5, NT5C, SGPP1, CTDSPL2, PTPRQ, MTMR6, DUSP11, PTPDC1, PLPP7, SGPP2, MTMR14, INPPL1, PMPCA, INPP5F, NT5M, PLPP6, SACM1L, MDP1, PI4K2B, PI4KB, PI4K2A, PI4KA, AL355315.1, PIK3C2A, PIK3C2B, PIK3C2G, PIK3R5, INPP4A, INPP4B, TPTE2, PTEN, PIP5K1B, PIP5K1A, PIP5KL1, PIP5K1C, SYNJ2, OCRL, INPP5E, SYNJ1, INPP5B, TMEM55A, TMEM55B, ENSG00000141720, PIP4K2A, PIP4K2C, PIK3CB, PIK3R2, PIK3CG, PIK3R3, PIK3CA, HCST, PIK3R1, PIK3CD, ENSG00000174083, INPP5A, INPP5K, INPP5J, INPP1, ITPKC, ITPKA, ITPKB, MINPP1, INPP5D, ITPK1, IPMK, IPPK, IP6K2, PPIP5K2, IP6K3, PPIP5K1, IP6K1, ENSG00000112664, NUDT10, NUDT4, NUDT11